PWY-8187 in an organism or community that the file does not name
Subsystem of SGB_006 (petemeng/metagenomics-best-practices), a genome-scale metabolic model of an organism or community that the file does not name. It holds 7 reactions and 3 genes.

reaction | equation | compartment | EC | gene rule | PMID
rxn01019_c0: Carbamoyl-phosphate:L-ornithine carbamoyltransferase | Carbamoylphosphate + Ornithine => Phosphate + H+ + Citrulline | cytosol | 2.1.3.3 | SGB_006__k141_45794_4 | -
rxn02356_c0: trans-4-Hydroxy-L-proline:NAD+ 5-oxidoreductase | NAD + trans-4-Hydroxy-L-proline => 2 H+ + NADH + 3-Hydroxy-L-1-pyrroline-5-carboxylate | cytosol | 1.5.1.2 | SGB_006__k141_28838_6 | -
rxn02358_c0: trans-4-Hydroxy-L-proline:NADP+ 5-oxidoreductase | NADP + trans-4-Hydroxy-L-proline => 2 H+ + NADPH + 3-Hydroxy-L-1-pyrroline-5-carboxylate | cytosol | 1.5.1.2 | SGB_006__k141_28838_6 | -
rxn02374_c0: L-glutamate 5-semialdehyde dehydratase (spontaneous) | L-Glutamate5-semialdehyde => H2O + H+ + 1-Pyrroline-5-carboxylate | cytosol | - | - | -
rxn00929_c0: L-Proline:NAD+ 5-oxidoreductase | 2 H+ + NADH + 1-Pyrroline-5-carboxylate => NAD + L-Proline | cytosol | 1.5.1.2 | SGB_006__k141_28838_6 | -
rxn13741_c0: proline oxidase | L-Proline + Ubiquinone-8 => H+ + 1-Pyrroline-5-carboxylate + Ubiquinol-8 | cytosol | 1.5.5.2 | SGB_006__k141_18916_3 or SGB_006__k141_28838_6 | -
rxn00931_c0: L-Proline:NADP+ 5-oxidoreductase | 2 H+ + NADPH + 1-Pyrroline-5-carboxylate => NADP + L-Proline | cytosol | 1.5.1.2 | SGB_006__k141_28838_6 | -

Genes: SGB_006__k141_28838_6, SGB_006__k141_45794_4, SGB_006__k141_18916_3